Nitrogen metabolism in Achromobacter xylosoxidans NBRC 15126 = ATCC 27061
Subsystem of AGORA 1.03 Achromobacter xylosoxidans NBRC 15126 = ATCC 27061, a genome-scale metabolic model of Achromobacter xylosoxidans NBRC 15126 = ATCC 27061. It holds 9 reactions and 15 genes.

reaction | equation | compartment | EC | gene rule | PMID
carbamate hydro-lyase | Cyanate + H2O → Carbamate | cytosol | - | g.208127.CDS.3964 | -
carbamate hydro-lyase | Carbamate + 2 H+ ⇌ CO2 + Ammonium | cytosol | - | g.208127.CDS.3964 | -
Nitrogen:(NAD) oxidoreductase (N2O-forming) | H+ + Nitrous oxide + NADH → H2O + Nitrogen + NAD+ | cytosol | - | g.208127.CDS.4082 | -
nitric oxide dioxygenase | NADH + 2 Nitric oxide + 2 O2 → H+ + NAD+ + 2 Nitrate | cytosol | 1.14.12.17 | g.208127.CDS.2504 | -
Nitrate reductase (Ubiquinol-8) | 2 H+ [cytosol] + Nitrate [cytosol] + Ubiquinol-8 [cytosol] → H2O [cytosol] + 2 H+ [extracellular space] + Nitrite [cytosol] + Ubiquinone-8 [cytosol] | several | - | g.208127.CDS.5130 or (g.208127.CDS.3006 and g.208127.CDS.3254 and g.208127.CDS.3708 and g.208127.CDS.3127) or g.208127.CDS.2598 or (unknown gene and g.208127.CDS.2490 and unknown gene and (g.208127.CDS.2617 or g.208127.CDS.2657)) | -
Reduced azurin oxygen oxidoreductase | H2O + Nitric oxide + Oxidized azurin ⇌ 2 H+ + Nitrite + Reduced azurin | cytosol | - | g.208127.CDS.2028 | -
Nitrate reductase (Menaquinol-8) | 2 H+ [cytosol] + Menaquinol 8 [cytosol] + Nitrate [cytosol] → H2O [cytosol] + 2 H+ [extracellular space] + Menaquinone 8 [cytosol] + Nitrite [cytosol] | several | - | g.208127.CDS.4935 or g.208127.CDS.5130 or (g.208127.CDS.3254 and g.208127.CDS.3006 and g.208127.CDS.3708 and g.208127.CDS.3127) or g.208127.CDS.2598 | -
nitric oxide dioxygenase | NADPH + 2 Nitric oxide + 2 O2 → H+ + NADP+ + 2 Nitrate | cytosol | 1.14.12.17 | g.208127.CDS.2504 | -
Ureidoglycolate hydrolase | H2O + 2 H+ + (-)-Ureidoglycolate → CO2 + glyoxylate + 2 Ammonium | cytosol | 3.5.1.116, 3.5.3.19 | g.208127.CDS.5879 | -